Lipopolysaccharide biosynthesis in Methylocystis bryophila
Subsystem of mbry_add_from_modelseed (xinlia/BuildGEM), a genome-scale metabolic model of Methylocystis bryophila. It holds 14 reactions.
The model file names no subsystems; reactions are grouped by the subsystem or pathway that their identifiers have in BiGG, VMH, KEGG or MetaCyc, so a group may be only a fragment of its pathway.

1. CTP:3-deoxy-D-manno-octulosonate cytidylyltransferase, EC 2.7.7.38
   KDO + CTP → CMP-KDO + PPi + H+  (cytosol)

2. CMP-3-deoxy-D-manno-oct-2-ulosonate:(KDO)-lipid IVA 3-deoxy-D-manno-oct-2-ulosonate transferase, EC 2.4.99.13
   KDO-lipid IV(A) + CMP-KDO → kdo2-lipid iva + CMP + H+  (cytosol)

3. CMP-3-deoxy-D-manno-oct-2-ulosonate:lipid IVA 3-deoxy-D-manno-oct-2-ulosonate transferase, EC 2.4.99.12
   CMP-KDO + Lipid IV(A) → CMP + H+ + KDO-lipid IV(A)  (cytosol)

4. UDP-2,3-bis(3-hydroxytetradecanoyl)glucosamine:2,3-bis-(3-hydroxytetradecanoyl)-alpha-D-glucosaminyl-1-phosphate 2,3-bis(3-hydroxytetradecanoyl)-glucosaminyltransferase, EC 2.4.1.182
   UDP-2,3-bis(3-hydroxytetradecanoyl)glucosamine + Lipid X → UDP + Lipid A disaccharide  (cytosol)

5. ATP:2,3,2',3'-tetrakis(3-hydroxytetradecanoyl)-D-glucosaminyl-beta-D-1,6-glucosaminyl-alpha-phosphate 4-O'-phosphotransferase, EC 2.7.1.130
   Lipid A disaccharide + ATP → Lipid IV(A) + ADP + H+  (cytosol)

6. ATP:D-glycero-beta-D-manno-heptose 7-phosphate 1-phosphotransferase, EC 2.7.1.167
   D-Glycero-D-manno-heptose7-phosphate + ATP → ADP + H+ + D-Glycero-D-manno-heptose1-7-bisphosphate  (cytosol)

7. D-glycero-beta-D-manno-heptose 1,7-bisphosphate 7-phosphohydrolase, EC 3.1.3.82
   D-Glycero-D-manno-heptose1-7-bisphosphate + H2O → D-Glycero-D-manno-heptose1-phosphate + Phosphate  (cytosol)

8. ATP:D-glycero-beta-D-manno-heptose 1-phosphate adenylyltransferase, EC 2.7.7.70
   ATP + D-Glycero-D-manno-heptose1-phosphate → ADP-D-glycero-D-manno-heptose + PPi  (cytosol)

9. ADP-D-glycero-D-manno-heptose 6-epimerase, EC 5.1.3.20
   ADP-D-glycero-D-manno-heptose → ADP-L-glycero-D-manno-heptose  (cytosol)

10. D-glycero-alpha-D-manno-heptose 1,7-bisphosphate 7-phosphohydrolase, EC 3.1.3.83
   (5R)-5-[(1R)-1-hydroxy-2-(phosphonatooxy)ethyl]-1-O-phosphonato-alpha-D-lyxopyranose + H2O → 1-O-phosphonato-D-glycero-alpha-D-manno-heptopyranose + Phosphate  (cytosol)

11. D-glycero-alpha-D-manno-heptose 7-phosphate aldose-ketose-isomerase, EC 5.3.1.28
   Sedoheptulose7-phosphate → (5R)-5-[(1R)-1-hydroxy-2-(phosphonatooxy)ethyl]-alpha-D-lyxopyranose  (cytosol)

12. (3R)-3-hydroxymyristoyl-[acyl-carrier protein]:UDP-3-O-[(3R)-3-hydroxymyristoyl]-alpha-D-glucosamine N-acetyltransferase, EC 2.3.1.191
   UDP-2,3-bis(3-hydroxytetradecanoyl)glucosamine + ACP → UDP-3-O-(beta-hydroxymyristoyl)-D-glucosamine + HMA  (cytosol)

13. (R)-3-Hydroxytetradecanoly-[acyl-carrier-protein]:UDP-N-acetyl-glucosamine 3-O-(3-hydroxytetradecanoyl)transferase, EC 2.3.1.129
   UDP-N-acetylglucosamine + H+ + HMA → UDP-3-O-(beta-hydroxymyristoyl)-N-acetylglucosamine + ACP  (cytosol)

14. UDP-3-O-[(3R)-3-hydroxymyristoyl]-N-acetylglucosamine amidohydrolase, EC 3.5.1.108
   UDP-3-O-(beta-hydroxymyristoyl)-N-acetylglucosamine + H2O → Acetate + UDP-3-O-(beta-hydroxymyristoyl)-D-glucosamine  (cytosol)